One subsystem of Path2Models BMID000000142338, a genome-scale metabolic model of Escherichia coli (strain B / BL21-DE3): 1 reaction.
The model assigns no subsystems; reactions are grouped by the KEGG pathway of their KEGG reaction, so a group may be only a fragment of its pathway. Arrows are two-way because the pipeline did not curate directions.

reaction | equation | compartment | EC | gene rule | PMID
ornithine racemase | L-ornithinium(1+) <-> D-ornithinium(1+) | intracellular | 5.1.1.10, 5.1.1.12, 5.1.1.9 | - | -

Subsystem: D-Arginine and D-ornithine metabolism